237258.0 (lanl/friendlyNets): D-Glutamine and D-glutamate metabolism
Organism: Cloacibacterium normanense
3 reactions and 3 genes.
The model file names no subsystems; reactions are grouped by the subsystem or pathway that their identifiers have in BiGG, VMH, KEGG or MetaCyc, so a group may be only a fragment of its pathway.

- UDP-MurNAc + ATP + L-Alanine => UDP-N-acetylmuramoyl-L-alanine + ADP + Phosphate + H+ in the cytosol. UDP-N-acetylmuramate:L-alanine ligase (ADP-forming) (EC 6.3.2.8), encoded by WP_185097662.1.
- D-Glutamate + ATP + UDP-N-acetylmuramoyl-L-alanine => ADP + Phosphate + H+ + UDP-N-acetylmuramoyl-L-alanyl-D-glutamate in the cytosol. UDP-N-acetylmuramoyl-L-alanine:D-glutamate ligase(ADP-forming) (EC 6.3.2.9), encoded by murD.
- L-Glutamate <=> D-Glutamate in the cytosol. glutamate racemase (EC 5.1.1.3), encoded by murI.